KBase model GCF_001042695.1: D-Glutamine and D-glutamate metabolism
Organism: Scardovia inopinata JCM 12537
3 reactions and 3 genes.
The model file names no subsystems; reactions are grouped by the subsystem or pathway that their identifiers have in BiGG, VMH, KEGG or MetaCyc, so a group may be only a fragment of its pathway.

1. UDP-N-acetylmuramate:L-alanine ligase (ADP-forming) (rxn02286_c0), EC 6.3.2.8
   ATP + L-Alanine + UDP-MurNAc => ADP + Phosphate + H+ + UDP-N-acetylmuramoyl-L-alanine  (cytosol)
   Genes: SCIP_RS04485

2. UDP-N-acetylmuramoyl-L-alanine:D-glutamate ligase(ADP-forming) (rxn02008_c0), EC 6.3.2.9
   ATP + D-Glutamate + UDP-N-acetylmuramoyl-L-alanine => ADP + Phosphate + H+ + UDP-N-acetylmuramoyl-L-alanyl-D-glutamate  (cytosol)
   Genes: SCIP_RS04500

3. glutamate racemase (rxn00193_c0), EC 5.1.1.3
   L-Glutamate <=> D-Glutamate  (cytosol)
   Genes: SCIP_RS05315